reductive TCA cycle II in an organism or community that the file does not name
Subsystem of DP (cumbof/muODE), a genome-scale metabolic model of an organism or community that the file does not name. It holds 11 reactions and 4 genes.

reaction | equation | compartment | EC | gene rule | PMID
rxn00799_c0: (S)-malate hydro-lyase (fumarate-forming) | L-Malate <-> H2O + Fumarate | cytosol | 4.2.1.2 | DS996355_1_428 | -
rxn00973_c0: citrate hydroxymutase | Citrate <-> Isocitrate | cytosol | 4.2.1.3 | DS996359_1_87 | -
rxn01388_c0: isocitrate hydro-lyase (cis-aconitate-forming) | Isocitrate <-> H2O + cis-Aconitate | cytosol | 4.2.1.3 | DS996359_1_87 | -
rxn00974_c0: citrate hydro-lyase (cis-aconitate-forming) | Citrate <-> H2O + cis-Aconitate | cytosol | 4.2.1.3 | DS996359_1_87 | -
rxn15280_c0: isocitrate hydro-lyase (cis-aconitate-forming) | D-threo-Isocitric acid <-> H2O + cis-Aconitate | cytosol | 4.2.1.3 | DS996359_1_87 | -
rxn15281_c0: isocitrate hydro-lyase (cis-aconitate-forming) | D-erythro-Isocitric acid <-> H2O + cis-Aconitate | cytosol | 4.2.1.3 | DS996359_1_87 | -
rxn15171_c0: citrate hydroxymutase | Citrate <-> D-threo-Isocitric acid | cytosol | 4.2.1.3 | DS996359_1_87 | -
rxn15172_c0: citrate hydroxymutase | Citrate <-> D-erythro-Isocitric acid | cytosol | 4.2.1.3 | DS996359_1_87 | -
rxn05938_c0: pyruvate ferredoxin oxidoreductase | H+ + CO2 + Acetyl-CoA + 2 Reducedferredoxin <-> Pyruvate + CoA + 2 Oxidizedferredoxin | cytosol | 1.2.7.1 | - | -
rxn10951_c0: PDH2 | 2 H+ + Pyruvate + CoA + FMN -> CO2 + Acetyl-CoA + FMNH2 | cytosol | 1.2.7.1 | - | -
rxn05940_c0: 2-oxobutanoate:ferredoxin 2-oxidoreductase (CoA-propionylating) | CoA + 2-Oxobutyrate + 2 Oxidizedferredoxin -> H+ + CO2 + Propionyl-CoA + 2 Reducedferredoxin | cytosol | 1.2.7.1 | DS996359_1_304 and DS996359_1_305 | -

Genes: DS996355_1_428, DS996359_1_87, DS996359_1_304, DS996359_1_305